Cofactor and Prosthetic Group Biosynthesis in an organism or community that the file does not name
Subsystem of SRR9274796.asm1 (Gibbons-Lab/2021_microbiome_course_data), a genome-scale metabolic model of an organism or community that the file does not name. It holds 103 reactions and 71 genes.
The model file names no subsystems; reactions are grouped by the subsystem or pathway that their identifiers have in BiGG, VMH, KEGG or MetaCyc, so a group may be only a fragment of its pathway.

- Chorismate + L-Glutamine => 4-amino-4-deoxychorismate + L-Glutamate in the cytosol. 4-amino-4-deoxychorismate synthase (EC 2.6.1.85), encoded by k141_29_15 or k141_45_68 or (k141_29_15 and k141_45_68).
- 4-amino-4-deoxychorismate => 4-Aminobenzoate + H+ + Pyruvate in the cytosol. 4-aminobenzoate synthase (EC 4.1.3.38), encoded by k141_45_68.
- 4-Aminobenzoate + 6-hydroxymethyl-dihydropterin pyrophosphate => Dihydropteroate + Diphosphate in the cytosol. Dihydropteroate synthase (EC 2.5.1.15), encoded by k141_22_86.
- ATP + Dihydropteroate + L-Glutamate => ADP + 7,8-Dihydrofolate + H+ + Phosphate in the cytosol. Dihydrofolate synthase (EC 6.3.2.12, 6.3.2.17), encoded by k141_72_55.
- 7,8-Dihydrofolate + H+ + NADPH <=> NADP+ + 5,6,7,8-Tetrahydrofolate in the cytosol. Dihydrofolate reductase (EC 1.5.1.3), encoded by k141_22_105 or k141_22_106 or k141_22_86.
- Glyceraldehyde 3-phosphate + H+ + Pyruvate => CO2 + 1-deoxy-D-xylulose 5-phosphate in the cytosol. 1-deoxy-D-xylulose 5-phosphate synthase (EC 2.2.1.7), encoded by k141_54_153.
- 1-deoxy-D-xylulose 5-phosphate + H+ + NADPH => 2-C-methyl-D-erythritol 4-phosphate + NADP+ in the cytosol. 1-deoxy-D-xylulose reductoisomerase (EC 1.1.1.267), encoded by k141_17_53.
- 2-C-methyl-D-erythritol 4-phosphate + CTP + H+ => 4-(cytidine 5'-diphospho)-2-C-methyl-D-erythritol + Diphosphate in the cytosol. 2-C-methyl-D-erythritol 4-phosphate cytidylyltransferase (EC 2.7.7.60), encoded by k141_13_41.
- 4-(cytidine 5'-diphospho)-2-C-methyl-D-erythritol + ATP => 2-phospho-4-(cytidine 5'-diphospho)-2-C-methyl-D-erythritol + ADP + H+ in the cytosol. 4-(cytidine 5'-diphospho)-2-C-methyl-D-erythritol kinase (EC 2.7.1.148), encoded by k141_45_3.
- 2-phospho-4-(cytidine 5'-diphospho)-2-C-methyl-D-erythritol => 2-C-methyl-D-erythritol 2,4-cyclodiphosphate + CMP in the cytosol. 2-C-methyl-D-erythritol 2,4-cyclodiphosphate synthase (EC 4.6.1.12), encoded by k141_54_21.
- 2-C-methyl-D-erythritol 2,4-cyclodiphosphate + NADH => 1-hydroxy-2-methyl-2-(E)-butenyl 4-diphosphate + H2O + NAD+ in the cytosol. 2C-methyl-D-erythritol 2,4 cyclodiphosphate dehydratase, encoded by k141_17_54.
- 1-hydroxy-2-methyl-2-(E)-butenyl 4-diphosphate + H+ + NADH => Dimethylallyl diphosphate + H2O + NAD+ in the cytosol. 1-hydroxy-2-methyl-2-(E)-butenyl 4-diphosphate reductase (dmpp) (EC 1.17.1.2), encoded by k141_54_16 or k141_72_63.
- Dimethylallyl diphosphate + Isopentenyl diphosphate => Geranyl diphosphate + Diphosphate in the cytosol. Dimethylallyltranstransferase (EC 2.5.1.1), encoded by k141_67_27.
- Geranyl diphosphate + Isopentenyl diphosphate => Farnesyl diphosphate + Diphosphate in the cytosol. Geranyltranstransferase (EC 2.5.1.10), encoded by k141_17_57 or k141_67_27.
- Farnesyl diphosphate + 5 Isopentenyl diphosphate => All-trans-Octaprenyl diphosphate + 5 Diphosphate in the cytosol. Octaprenyl pyrophosphate synthase (EC 2.5.1.90), encoded by k141_67_27.
- 1,4-Dihydroxy-2-naphthoate + All-trans-Octaprenyl diphosphate => 2-Demethylmenaquinone 8 + CO2 + H+ + Diphosphate in the cytosol. 1,4-dihydroxy-2-naphthoate octaprenyltransferase, encoded by k141_22_117.
- 2-Demethylmenaquinone 8 + S-Adenosyl-L-methionine => S-Adenosyl-L-homocysteine + H+ + Menaquinone 8 in the cytosol. S-adenosylmethione:2-demethylmenaquinone methyltransferase, no gene assigned.
- L-Aspartate + Menaquinone 8 => H+ + Iminoaspartate + Menaquinol 8 in the cytosol. L-aspartate oxidase, encoded by k141_72_78.
- Dihydroxyacetone phosphate + Iminoaspartate => 2 H2O + Phosphate + Quinolinate in the cytosol. Quinolinate synthase (EC 2.5.1.72), encoded by k141_72_77.
- 2 H+ + 5-Phospho-alpha-D-ribose 1-diphosphate + Quinolinate => CO2 + Nicotinate D-ribonucleotide + Diphosphate in the cytosol. Nicotinate-nucleotide diphosphorylase (carboxylating) (EC 2.4.2.19), encoded by k141_72_79.
- 1,4-Dihydroxy-2-naphthoate + H+ + All-trans-Octaprenyl diphosphate => 2-Demethylmenaquinol 8 + CO2 + Diphosphate in the cytosol. 1,4-dihydroxy-2-naphthoate octaprenyltransferase (EC 2.5.1.74), encoded by k141_22_117.
- 4-Hydroxybenzoate + All-trans-Octaprenyl diphosphate => 3-Octaprenyl-4-hydroxybenzoate + Diphosphate in the cytosol. Hydroxybenzoate octaprenyltransferase (EC 2.5.1.39), no gene assigned.
- 3-Octaprenyl-4-hydroxybenzoate + H+ => 2-Octaprenylphenol + CO2 in the cytosol. Octaprenyl-hydroxybenzoate decarboxylase (EC 4.1.1.98), no gene assigned.
- 2-Octaprenylphenol + 0.5 O2 => 2-Octaprenyl-6-hydroxyphenol in the cytosol. 2-Octaprenylphenol hydroxylase, encoded by k141_13_135.
- Farnesyl diphosphate + 8 Isopentenyl diphosphate + H+ => 8 Diphosphate + Undecaprenyl diphosphate in the cytosol. Undecaprenyl diphosphate synthase (EC 2.5.1.31), encoded by k141_17_57.
- 1-hydroxy-2-methyl-2-(E)-butenyl 4-diphosphate + H+ + NADH => H2O + Isopentenyl diphosphate + NAD+ in the cytosol. 1-hydroxy-2-methyl-2-(E)-butenyl 4-diphosphate reductase (ipdp) (EC 1.17.1.2), encoded by k141_54_16 or k141_72_63.
- ATP + L-Cysteine + 1-deoxy-D-xylulose 5-phosphate + L-Tyrosine => 4-Hydroxy-benzyl alcohol + 4-Methyl-5-(2-phosphoethyl)-thiazole + L-Alanine + AMP + CO2 + H2O + H+ + Diphosphate in the cytosol. Thiazole phosphate synthesis, encoded by k141_54_79 or k141_54_80 or k141_72_80 or (k141_54_79 and k141_54_80) or (k141_54_79 and k141_72_80) or (k141_54_80 and k141_72_80) or (k141_54_79 and k141_54_80 and k141_72_80).
- 2-Methyl-4-amino-5-hydroxymethylpyrimidine diphosphate + 4-Methyl-5-(2-phosphoethyl)-thiazole + H+ => Diphosphate + Thiamin monophosphate in the cytosol. Thiamine-phosphate diphosphorylase (EC 2.5.1.3), encoded by k141_17_68 or k141_17_70.
- ATP + Thiamin monophosphate => ADP + Thiamine diphosphate in the cytosol. Thiamine-phosphate kinase (EC 2.7.4.16), no gene assigned.
- H2O + Thiamine diphosphate => H+ + Phosphate + Thiamin monophosphate in the cytosol. Thiamin pyrophosphatase (EC 3.6.1.-, 3.6.1.15), encoded by k141_9_36.
- L-Alanine + Pyridoxal 5'-phosphate => Pyridoxamine 5'-phosphate + Pyruvate in the cytosol. Alanine transaminase, encoded by k141_54_58.
- H2O + Pyridoxamine 5'-phosphate => Phosphate + Pyridoxamine in the cytosol. Hypothetical enyme (EC 3.1.3.74), no gene assigned.
- ATP + Pyridoxamine => ADP + H+ + Pyridoxamine 5'-phosphate in the cytosol. Pyridoxamine kinase (EC 2.7.1.35), encoded by k141_11_31.
- ATP + L-Glutamate + TRNA (Glu) => AMP + L-Glutamyl-tRNA(Glu) + Diphosphate in the cytosol. Glutamyl-tRNA synthetase (EC 6.1.1.17, 6.1.1.24), encoded by k141_75_2.
- L-Glutamyl-tRNA(Glu) + H+ + NADPH => L-Glutamate 1-semialdehyde + NADP+ + TRNA (Glu) in the cytosol. Glutamyl-tRNA reductase (EC 1.2.1.70), no gene assigned.
- L-Glutamate 1-semialdehyde <=> 5-Amino-4-oxopentanoate in the cytosol. Glutamate-1-semialdehyde aminotransferase (EC 5.4.3.8), encoded by k141_45_42.
- 2 5-Amino-4-oxopentanoate => 2 H2O + H+ + Porphobilinogen in the cytosol. Porphobilinogen synthase (EC 4.2.1.24), no gene assigned.
- H2O + 4 Porphobilinogen => Hydroxymethylbilane + 4 Ammonium in the cytosol. Hydroxymethylbilane synthase (EC 2.5.1.61, 4.3.1.8), no gene assigned.
- Hydroxymethylbilane => H2O + Uroporphyrinogen III in the cytosol. Uroporphyrinogen-III synthase (EC 4.2.1.75), no gene assigned.
- 4 H+ + Uroporphyrinogen III => 4 CO2 + Coproporphyrinogen III in the cytosol. Uroporphyrinogen decarboxylase (uroporphyrinogen III) (EC 4.1.1.37), no gene assigned.
- Coproporphyrinogen III + 2 H+ + O2 => 2 CO2 + 2 H2O + Protoporphyrinogen IX in the cytosol. Coproporphyrinogen oxidase (O2 required) (EC 1.3.3.3), encoded by k141_51_48.
- 1.5 O2 + Protoporphyrinogen IX => 3 H2O + Protoporphyrin in the cytosol. Protoporphyrinogen oxidase (aerobic) (EC 1.3.3.4), no gene assigned.
- Fe2+ + Protoporphyrin => 2 H+ + Protoheme in the cytosol. Ferrochelatase (EC 4.99.1.1), no gene assigned.
- 2 S-Adenosyl-L-methionine + Coproporphyrinogen III => 2 CO2 + 2 5'-Deoxyadenosine + 2 L-Methionine + Protoporphyrinogen IX in the cytosol. Oxygen Independent coproporphyrinogen-III oxidase (EC 1.3.98.3, 1.3.99.22), encoded by k141_51_48.
- 5'-Deoxyadenosine + H2O => 5'-deoxyribose + Adenine in the cytosol. 5'-deoxyadenosine nuclosidase, encoded by k141_13_35.
- Glyceraldehyde 3-phosphate + L-Glutamine + D-Ribulose 5-phosphate <=> L-Glutamate + 3 H2O + H+ + Phosphate + Pyridoxal 5'-phosphate in the cytosol. Pyridoxal 5-phosphate synthase (EC 4.3.3.6), encoded by k141_54_166 or (k141_54_165 and k141_54_166).
- D-Alanine + Pyridoxal 5'-phosphate => Pyridoxamine 5'-phosphate + Pyruvate in the cytosol. D-alanine transaminase, encoded by k141_54_58.
- 5-amino-1-(5-phospho-D-ribosyl)imidazole + H2O + NAD+ => 4-Amino-2-methyl-5-phosphomethylpyrimidine + 2 Formate + 3 H+ + NADH in the cytosol. 4-amino-2-methyl-5-phosphomethylpyrimidine synthetase, encoded by k141_17_70.
- 4-Amino-2-methyl-5-phosphomethylpyrimidine + ATP => 2-Methyl-4-amino-5-hydroxymethylpyrimidine diphosphate + ADP in the cytosol. Phosphomethylpyrimidine kinase (EC 2.7.4.7), encoded by k141_11_31 or k141_17_68.
- 5-Amino-6-(5'-phosphoribosylamino)uracil + H+ + NADPH => 5-Amino-6-(5'-phosphoribitylamino)uracil + NADP+ in the cytosol. 5-amino-6-(5-phosphoribosylamino)uracil reductase (EC 1.1.1.193), encoded by k141_10_7.
- 5-Amino-6-(5'-phosphoribitylamino)uracil + H2O => 4-(1-D-Ribitylamino)-5-aminouracil + Phosphate in the cytosol. Pyrimidine phosphatase (EC 3.1.3.-, 3.1.3.104), no gene assigned.
- 4-(1-D-Ribitylamino)-5-aminouracil + 3,4-dihydroxy-2-butanone 4-phosphate => 6,7-Dimethyl-8-(1-D-ribityl)lumazine + 2 H2O + Phosphate in the cytosol. Riboflavin synthase (EC 2.5.1.78, 2.5.1.9), no gene assigned.
- 2 6,7-Dimethyl-8-(1-D-ribityl)lumazine => 4-(1-D-Ribitylamino)-5-aminouracil + Riboflavin C17H20N4O6 in the cytosol. Riboflavin synthase (EC 2.5.1.9), no gene assigned.
- ATP + Riboflavin C17H20N4O6 => ADP + FMN C17H19N4O9P + H+ in the cytosol. Riboflavin kinase (EC 2.7.1.26), encoded by k141_3_10.
- ATP + FMN C17H19N4O9P + H+ => FAD + Diphosphate in the cytosol. FMN adenylyltransferase (EC 2.7.7.2), encoded by k141_3_10.
- FMN C17H19N4O9P + H+ + NADH => Reduced FMN + NAD+ in the cytosol. FMN reductase (EC 1.5.1.-, 1.5.1.36, 1.5.1.39, 1.5.1.41, 1.5.1.42), no gene assigned.
- L-Aspartate + Ubiquinone-8 => H+ + Iminoaspartate + Ubiquinol-8 in the cytosol. L-aspartate oxidase, encoded by k141_72_78.
- L-Aspartate + Fumarate => H+ + Iminoaspartate + Succinate in the cytosol. L-aspartate oxidase (EC 1.5.99), encoded by k141_72_78.
- L-Aspartate + O2 => Hydrogen peroxide + H+ + Iminoaspartate in the cytosol. L-aspartate oxidase (EC 1.4.3.16), encoded by k141_72_78.
- D-Ribulose 5-phosphate => 3,4-dihydroxy-2-butanone 4-phosphate + Formate in the cytosol. 3,4-Dihydroxy-2-butanone-4-phosphate synthase (EC 4.1.99.12), no gene assigned.
- ATP + 1-deoxy-D-xylulose => ADP + 1-deoxy-D-xylulose 5-phosphate + H+ in the cytosol. 1-Deoxy-D-xylulose kinase (EC 2.7.1), encoded by k141_12_2 or k141_22_54.
- D-Erythrose 4-phosphate + H2O + NAD+ <=> 4-Phospho-D-erythronate + 2 H+ + NADH in the cytosol. Erythrose 4-phosphate dehydrogenase (EC 1.2.1.72), encoded by k141_72_65.
- 4-Phospho-D-erythronate + NAD+ <=> H+ + NADH + 2-Oxo-3-hydroxy-4-phosphobutanoate in the cytosol. Erythronate 4-phosphate (4per) dehydrogenase (EC 1.1.1.290), encoded by k141_12_22.
- Reduced ferredoxin + H+ + NADP+ => Oxidized ferredoxin + NADPH in the cytosol. R01195, encoded by k141_75_75.
- ATP + GDP => AMP + H+ + Guanosine 3',5'-bis(diphosphate) in the cytosol. GDP diphosphokinase (EC 2.7.6.5), encoded by k141_67_14 or k141_72_108.
- H2O + Guanosine 3',5'-bis(diphosphate) => GDP + Diphosphate in the cytosol. Guanosine-3',5'-bis(diphosphate) 3'-diphosphatase (EC 3.1.7.2), encoded by k141_67_14 or k141_72_108.
- Oxidized glutathione + H+ + NADPH <=> 2 Reduced glutathione + NADP+ in the cytosol. Glutathione oxidoreductase (EC 1.8.1.7), encoded by k141_3_3.
- Reduced glutathione + H2O => Cys Gly + L-Glutamate in the periplasm. Glutathione hydralase (periplasmic) (EC 3.4.19.13), no gene assigned.
- GTP + H2O => 2-Amino-4-hydroxy-6-(erythro-1,2,3-trihydroxypropyl)dihydropteridine triphosphate + Formate + H+ in the cytosol. GTP cyclohydrolase I (EC 3.5.4.16), encoded by k141_22_87.
- 2-Amino-4-hydroxy-6-(erythro-1,2,3-trihydroxypropyl)dihydropteridine triphosphate + H2O => Dihydroneopterin monophosphate + H+ + Diphosphate in the cytosol. Dihydroneopterin triphosphate pyrophosphatase (EC 3.6.1.67), encoded by k141_13_117 or k141_18_1 or k141_45_85 or k141_54_175.
- Dihydroneopterin monophosphate + H2O => Dihydroneopterin + Phosphate in the cytosol. Dihydroneopterin monophosphate dephosphorylase (EC 3.6.1.-), encoded by k141_13_117 or k141_18_1 or k141_54_175.
- Dihydroneopterin <=> 6-hydroxymethyl dihydropterin + Glycolaldehyde in the cytosol. Dihydroneopterin aldolase reversible (EC 4.1.2.25), encoded by k141_22_85.
- 6-hydroxymethyl dihydropterin + ATP => 6-hydroxymethyl-dihydropterin pyrophosphate + AMP + H+ in the cytosol. 6-hydroxymethyl-dihydropterin pyrophosphokinase (EC 2.7.6.3), encoded by k141_22_85 or k141_22_86.
- ATP + GTP => AMP + Guanosine 3'-diphosphate 5'-triphosphate + H+ in the cytosol. GTP diphosphokinase (EC 2.7.6.5), encoded by k141_67_14 or k141_72_108.
- Guanosine 3'-diphosphate 5'-triphosphate + H2O => GTP + Diphosphate in the cytosol. Guanosine 3'-diphosphate 5'-triphosphate 3'-diphosphatase (EC 3.1.7.2), encoded by k141_67_14.
- Guanosine 3'-diphosphate 5'-triphosphate + H2O => H+ + Phosphate + Guanosine 3',5'-bis(diphosphate) in the cytosol. Guanosine-5'-triphosphate,3'-diphosphate diphosphatase (EC 3.6.1.11, 3.6.1.40), encoded by k141_22_21 or k141_54_43.
- 4-Methyl-5-(2-hydroxyethyl)-thiazole + ATP => 4-Methyl-5-(2-phosphoethyl)-thiazole + ADP + H+ in the cytosol. Hydroxyethylthiazole kinase (EC 2.7.1.50), encoded by k141_17_71.
- 4-Amino-5-hydroxymethyl-2-methylpyrimidine + ATP => 4-Amino-2-methyl-5-phosphomethylpyrimidine + ADP + H+ in the cytosol. Hydroxymethylpyrimidine kinase (ATP) (EC 2.7.1.49), encoded by k141_17_68.
- Chorismate <=> Isochorismate in the cytosol. Isochorismate synthase (EC 5.4.4.2), no gene assigned.
- Lipoyl-AMP => AMP + Lipoate (protein bound) in the cytosol. Lipoyl-adenylate protein ligase, encoded by k141_59_12.
- ATP + L-Threonine => ADP + H+ + L-Threonine O-3-phosphate in the cytosol. L threonine kinase (EC 2.7.1.177), encoded by k141_45_69 or k141_56_41.
- H2O + NAD+ => AMP + 2 H+ + NMN in the cytosol. NAD diphosphatase (EC 3.6.1.22, 3.6.1.9), encoded by k141_17_8 or k141_59_7.
- ATP + H+ + NMN => NAD+ + Diphosphate in the cytosol. Nicotinamide-nucleotide adenylyltransferase (EC 2.7.7.1, 2.7.7.18), encoded by k141_54_55.
- ATP + NAD+ => ADP + H+ + NADP+ in the cytosol. NAD kinase (EC 2.7.1.23), encoded by k141_54_67.
- ATP + Deamino-NAD+ + Ammonium => AMP + H+ + NAD+ + Diphosphate in the cytosol. NAD synthase (nh3) (EC 6.3.1.5, 6.3.5.1), encoded by k141_11_11.
- ATP + H2O + Nicotinate + 5-Phospho-alpha-D-ribose 1-diphosphate => ADP + Nicotinate D-ribonucleotide + Phosphate + Diphosphate in the cytosol. Nicotinic acid mononucleotide pyrophosphorylase (EC 6.3.4.21), encoded by k141_13_1.
- Dihydroxyacetone phosphate + L-Glutamine + D-Ribulose 5-phosphate => L-Glutamate + 3 H2O + H+ + Phosphate + Pyridoxal 5'-phosphate in the cytosol. PDBL_3, encoded by k141_54_165 and k141_54_166.
- Dihydroxyacetone phosphate + L-Glutamine + Alpha-D-Ribose 5-phosphate => L-Glutamate + 3 H2O + H+ + Phosphate + Pyridoxal 5'-phosphate in the cytosol. PDBL_4, encoded by k141_54_165 and k141_54_166.
- N-((R)-4-Phosphopantothenoyl)-L-cysteine + H+ => CO2 + Pantetheine 4'-phosphate in the cytosol. Phosphopantothenoylcysteine decarboxylase (EC 4.1.1.36), no gene assigned.
- ATP + H+ + Pantetheine 4'-phosphate => Dephospho-CoA + Diphosphate in the cytosol. Pantetheine-phosphate adenylyltransferase (EC 2.7.7.3), encoded by k141_13_6 or k141_54_15.
- ATP + Dephospho-CoA => ADP + CoA + H+ in the cytosol. Dephospho-CoA kinase (EC 2.7.1.24), encoded by k141_54_15.
- ATP + Pyridoxine => ADP + H+ + Pyridoxine 5'-phosphate in the cytosol. Pyridoxine kinase (EC 2.7.1.35), encoded by k141_11_31.
- O2 + Pyridoxine 5'-phosphate => Hydrogen peroxide + Pyridoxal 5'-phosphate in the cytosol. Pyridoxine 5'-phosphate oxidase (EC 1.4.3.5), no gene assigned.
- 2-Succinyl-6-hydroxy-2,4-cyclohexadiene-1-carboxylate => H2O + O-Succinylbenzoate in the cytosol. O-succinylbenzoate-CoA synthase (EC 4.2.1.113), no gene assigned.
- ATP + CoA + O-Succinylbenzoate => AMP + Diphosphate + O-Succinylbenzoyl-CoA in the cytosol. O-succinylbenzoate-CoA ligase (EC 6.2.1.26), encoded by k141_57_45.
- O-Succinylbenzoyl-CoA => CoA + 1,4-Dihydroxy-2-naphthoate in the cytosol. Naphthoate synthase (EC 4.1.3.36), no gene assigned.
- S-Adenosyl-L-methionine + NADPH + L-Tyrosine => P-Cresol + 5'-Deoxyadenosine + Dehydroglycine + H+ + L-Methionine + NADP+ in the cytosol. Tyrosine lyase (EC 4.1.99.19), encoded by k141_54_80.
- 3-Methyl-2-oxobutanoate + H2O + 5,10-Methylenetetrahydrofolate => 2-Dehydropantoate + 5,6,7,8-Tetrahydrofolate in the cytosol. 3-methyl-2-oxobutanoate hydroxymethyltransferase (EC 2.1.2.11), no gene assigned.
- 2-Dehydropantoate + H+ + NADPH => NADP+ + (R)-Pantoate in the cytosol. 2-dehydropantoate 2-reductase (EC 1.1.1.169), encoded by k141_75_57 or k141_75_58.
- Beta-Alanine + ATP + (R)-Pantoate => AMP + H+ + (R)-Pantothenate + Diphosphate in the cytosol. Pantothenate synthase (EC 6.3.2.1), encoded by k141_26_27.
- ATP + (R)-Pantothenate => D-4'-Phosphopantothenate + ADP + H+ in the cytosol. Pantothenate kinase (EC 2.7.1.33), encoded by k141_54_184.
- 4-Hydroxy-L-threonine + ATP => ADP + H+ + O-Phospho-4-hydroxy-L-threonine in the cytosol. 4-Hydroxy-L-threonine kinase (EC 2.7.1), no gene assigned.
- H2O + O-Phospho-4-hydroxy-L-threonine => 4-Hydroxy-L-threonine + Phosphate in the cytosol. 4-Hydroxy-L-threonine synthase (EC 4.2.3.1), encoded by k141_54_59.